YL44 (AGStecher/OMM12-Resource): pyruvate fermentation to isobutanol (engineered)
Organism: Akkermansia muciniphila
19 reactions and 6 genes.

1. Glycerol:NAD+ oxidoreductase, EC 1.1.1.21, 1.1.1.139
   NAD + Glycerol <=> H+ + NADH + D-Glyceraldehyde  (cytosol)
   Genes: QQR33894_1 or QQR34328_1

2. (R)-2,3-Dihydroxy-3-methylbutanoate:NADP+ oxidoreductase (isomerizing), EC 1.1.1.86, 1.1.1.89
   NADP + (2R)-2,3-dihydroxy-3-methylbutanoate <=> H+ + NADPH + (2S)-2-hydroxy-2-methyl-3-oxobutanoate  (cytosol)
   Genes: QQR33328_1

3. (S)-2-Acetolactate pyruvate-lyase (carboxylating), EC 2.2.1.6, 4.1.3.18
   TPP + (2S)-2-hydroxy-2-methyl-3-oxobutanoate <=> Pyruvate + 2-Hydroxyethyl-ThPP  (cytosol)
   Genes: QQR33724_1

4. pyruvate:pyruvate acetaldehydetransferase (decarboxylating), EC 2.2.1.6, 4.1.3.18
   H+ + 2 Pyruvate => CO2 + ALCTT  (cytosol)
   Genes: QQR33724_1

5. 2-Acetolactate pyruvate-lyase (carboxylating), EC 2.2.1.6, 4.1.3.18
   ALCTT + TPP <=> Pyruvate + 2-Hydroxyethyl-ThPP  (cytosol)
   Genes: QQR33724_1

6. pyruvate:thiamin diphosphate acetaldehydetransferase (decarboxylating), EC 2.2.1.6, 4.1.3.18
   H+ + Pyruvate + TPP => CO2 + 2-Hydroxyethyl-ThPP  (cytosol)
   Genes: QQR33044_1 and QQR33724_1

7. (S)-2-Aceto-2-hydroxybutanoate pyruvate-lyase (carboxylating), EC 2.2.1.6, 4.1.3.18
   2-Hydroxyethyl-ThPP + 2-Oxobutyrate <=> TPP + 2-Aceto-2-hydroxybutanoate  (cytosol)
   Genes: QQR33724_1

8. (S)-2-Aceto-2-hydroxybutanoate:NADP+ oxidoreductase (isomerizing), EC 1.1.1.86, 1.1.1.89
   2-Aceto-2-hydroxybutanoate <=> (R)-3-Hydroxy-3-methyl-2-oxopentanoate  (cytosol)
   Genes: QQR33328_1

9. (R)-2,3-Dihydroxy-3-methylpentanoate:NADP+ oxidoreductase (isomerizing), EC 1.1.1.86, 1.1.1.89
   NADP + 2,3-Dihydroxy-3-methylvalerate <=> H+ + NADPH + (R)-3-Hydroxy-3-methyl-2-oxopentanoate  (cytosol)
   Genes: QQR33328_1

10. ketol-acid reductoisomerase (2-Acetolactate), EC 1.1.1.86, 1.1.1.89
   H+ + NADPH + 2-Aceto-2-hydroxybutanoate <=> NADP + 2,3-Dihydroxy-3-methylvalerate  (cytosol)
   Genes: QQR33328_1

11. (R)-2,3-Dihydroxy-3-methylpentanoate hydro-lyase, EC 4.2.1.9
   2,3-Dihydroxy-3-methylvalerate => H2O + 3MOP  (cytosol)
   Genes: QQR33250_1

12. dihydroxy-acid dehydratase (2,3-dihydroxy-3-methylpentanoate), EC 4.2.1.9
   2,3-Dihydroxy-3-methylvalerate => H2O + (R)-2-Oxo-3-methylpentanoate  (cytosol)
   Genes: QQR33250_1

13. pyruvate:2-oxobutanoate acetaldehydetransferase (decarboxylating), EC 2.2.1.6, 4.1.3.18
   H+ + Pyruvate + 2-Oxobutyrate => CO2 + 2-Aceto-2-hydroxybutanoate  (cytosol)
   Genes: QQR33724_1

14. pyruvate:pyruvate acetaldehydetransferase (decarboxylating), EC 2.2.1.6, 4.1.3.18
   H+ + 2 Pyruvate => CO2 + (2S)-2-hydroxy-2-methyl-3-oxobutanoate  (cytosol)
   Genes: QQR33724_1

15. (S)-2-Acetolactate methylmutase, EC 1.1.1.86, 1.1.1.89
   (2S)-2-hydroxy-2-methyl-3-oxobutanoate <=> 2-Oxo-3-hydroxyisovalerate  (cytosol)
   Genes: QQR33328_1

16. (R)-2,3-Dihydroxy-3-methylbutanoate:NADP+ oxidoreductase (isomerizing), EC 1.1.1.86, 1.1.1.89
   NADP + 2,3-Dihydroxy-isovalerate <=> H+ + NADPH + 2-Oxo-3-hydroxyisovalerate  (cytosol)
   Genes: QQR33328_1

17. 2,3-Dihydroxy-3-methylbutanoate:NADP+ oxidoreductase (isomerizing), EC 1.1.1.86, 1.1.1.89
   H+ + ALCTT + NADPH => NADP + 2,3-Dihydroxy-isovalerate  (cytosol)
   Genes: QQR33328_1

18. 2,3-Dihydroxy-3-methylbutanoate hydro-lyase, EC 4.2.1.9
   2,3-Dihydroxy-isovalerate => H2O + 3-Methyl-2-oxobutanoate  (cytosol)
   Genes: QQR33250_1

19. (R)-2,3-Dihydroxy-3-methylbutanoate hydro-lyase, EC 4.2.1.9
   (2R)-2,3-dihydroxy-3-methylbutanoate => H2O + 3-Methyl-2-oxobutanoate  (cytosol)
   Genes: QQR33250_1